palmitate biosynthesis II (type II fatty acid synthase) in an organism or community that the file does not name
Subsystem of R_gnavus (DriesClose/Validation-PaRMMoSaHN), a genome-scale metabolic model of an organism or community that the file does not name. It holds 95 reactions and 11 genes.

1. Butanoate:CoA ligase (AMP-forming), EC 6.2.1.3
   ATP + CoA + Butyrate => PPi + H+ + AMP + Butyryl-CoA  (cytosol)
   KEGG R01176; MetaNetX MNXR106852

2. Palmitate:CoA ligase (AMP-forming), EC 6.2.1.3
   ATP + CoA + Palmitate => PPi + H+ + AMP + Palmitoyl-CoA  (cytosol)
   KEGG R01280; MetaNetX MNXR99153

3. FACOAL140(ISO), EC 6.2.1.3
   ATP + CoA + fa1 => PPi + AMP + fa1coa  (cytosol)

4. FACOAL150(anteiso), EC 6.2.1.3
   ATP + CoA + fa4 => PPi + AMP + fa4coa  (cytosol)

5. FACOAL150(ISO), EC 6.2.1.3
   ATP + CoA + fa3 => PPi + AMP + fa3coa  (cytosol)

6. FACOAL160(ISO), EC 6.2.1.3
   ATP + CoA + fa6 => PPi + AMP + fa6coa  (cytosol)

7. FACOAL170(anteiso), EC 6.2.1.3
   ATP + CoA + fa12 => PPi + AMP + fa12coa  (cytosol)

8. FACOAL170(ISO), EC 6.2.1.3
   ATP + CoA + fa11 => PPi + AMP + fa11coa  (cytosol)

9. Dodecanoyl-[acyl-carrier protein]:malonyl-CoA C-acyltransferase(decarboxylating, oxoacyl- and enoyl-reducing), EC 1.3.1.9
   H+ + NADH + (2E)-Dodecenoyl-[acp] => NAD + Dodecanoyl-ACP  (cytosol)
   Genes: BPNJPA_01110 or BPNJPA_01115 or BPNJPA_01120 or BPNJPA_11620 or BPNJPA_12685
   KEGG R04724; MetaNetX MNXR109080

10. dodecanoyl-[acyl-carrier-protein]:malonyl-[acyl-carrier-protein] C-acyltransferase (decarboxylating), EC 2.3.1.179, 2.3.1.41
   H+ + Dodecanoyl-ACP + Malonyl-acyl-carrierprotein- => CO2 + 3-oxotetradecanoyl-acp + ACP  (cytosol)
   Genes: BPNJPA_01105 or BPNJPA_01110 or BPNJPA_01115 or BPNJPA_01130 or BPNJPA_11620 or BPNJPA_12685
   KEGG R04726; MetaNetX MNXR109082

11. (3R)-3-Hydroxytetradecanoyl-[acyl-carrier-protein]:NADP+ oxidoreductase, EC 2.3.1.85, 2.3.1.86
   NADP + HMA <=> H+ + NADPH + 3-oxotetradecanoyl-acp  (cytosol)
   Genes: BPNJPA_01110 or BPNJPA_01115 or BPNJPA_11620 or BPNJPA_12635 or BPNJPA_12685
   KEGG R04566; MetaNetX MNXR94944

12. Dodecanoyl-[acyl-carrier-protein] hydrolase, EC 3.1.2.21
   H2O + Dodecanoyl-ACP => H+ + ACP + ddca  (cytosol)
   Genes: BPNJPA_05300 or BPNJPA_12740
   KEGG R04014; MetaNetX MNXR108591

13. acyl-coenzyme A ligase, EC 6.2.1.3
   ATP + CoA + ddca => PPi + H+ + AMP + Lauroyl-CoA  (cytosol)
   MetaNetX MNXR120051

14. (3R)-3-Hydroxybutanoyl-[acyl-carrier-protein] hydro-lyase, EC 4.2.1.59, 4.2.1.58, 4.2.1.60, 4.2.1.61
   (R)-3-Hydroxybutanoyl-[acyl-carrier protein] => H2O + But-2-enoyl-[acyl-carrier protein]  (cytosol)
   Genes: BPNJPA_01095
   KEGG R04428; MetaNetX MNXR94886

15. Butyryl-[acyl-carrier protein]:malonyl-CoA C-acyltransferase(decarboxylating, oxoacyl- and enoyl-reducing), EC 1.3.1.9
   H+ + NADH + But-2-enoyl-[acyl-carrier protein] => NAD + Butyryl-ACP  (cytosol)
   Genes: BPNJPA_01110 or BPNJPA_01115 or BPNJPA_01120 or BPNJPA_11620 or BPNJPA_12685
   KEGG R04429; MetaNetX MNXR108883

16. butyryl-[acyl-carrier protein]:malonyl-[acyl-carrier-protein] C-acyltransferase (decarboxylating), EC 2.3.1.179, 2.3.1.41
   H+ + Butyryl-ACP + Malonyl-acyl-carrierprotein- => CO2 + 3-Oxohexanoyl-[acp] + ACP  (cytosol)
   Genes: BPNJPA_01105 or BPNJPA_01110 or BPNJPA_01115 or BPNJPA_01130 or BPNJPA_11620 or BPNJPA_12685
   KEGG R04952; MetaNetX MNXR109245

17. (3R)-3-Hydroxyhexanoyl-[acyl-carrier-protein]:NADP+ oxidoreductase, EC 2.3.1.85, 2.3.1.86
   NADP + D-3-Hydroxyhexanoyl-[acp] <=> H+ + NADPH + 3-Oxohexanoyl-[acp]  (cytosol)
   Genes: BPNJPA_01110 or BPNJPA_01115 or BPNJPA_11620 or BPNJPA_12635 or BPNJPA_12685
   KEGG R04953; MetaNetX MNXR94952

18. 3-hydroxyacyl-[acyl-carrier-protein] dehydratase (n-C4:0), EC 4.2.1.59, 4.2.1.58, 4.2.1.60, 4.2.1.61
   (R)-3-Hydroxyacyl-[acyl-carrier protein] <=> H2O + But-2-enoyl-[acyl-carrier protein]  (cytosol)
   Genes: BPNJPA_01095

19. (3R)-3-Hydroxybutanoyl-[acyl-carrier-protein] hydro-lyase, EC 2.3.1.85, 2.3.1.86
   D-3-Hydroxyhexanoyl-[acp] <=> H2O + (2E)-Hexenoyl-[acp]  (cytosol)
   Genes: BPNJPA_01095 or BPNJPA_01110 or BPNJPA_01115 or BPNJPA_11620 or BPNJPA_12685
   KEGG R04954; MetaNetX MNXR94887

20. Hexanoyl-[acyl-carrier protein]:malonyl-CoA C-acyltransferase(decarboxylating, oxoacyl- and enoyl-reducing), EC 1.3.1.9
   H+ + NADH + (2E)-Hexenoyl-[acp] => NAD + Hexanoyl-ACP  (cytosol)
   Genes: BPNJPA_01110 or BPNJPA_01115 or BPNJPA_01120 or BPNJPA_11620 or BPNJPA_12685
   KEGG R04955; MetaNetX MNXR109246

21. hexanoyl-[acyl-carrier protein]:malonyl-[acyl-carrier-protein] C-acyltransferase (decarboxylating), EC 2.3.1.179, 2.3.1.41
   H+ + Hexanoyl-ACP + Malonyl-acyl-carrierprotein- => CO2 + 3-oxooctanoyl-acp + ACP  (cytosol)
   Genes: BPNJPA_01105 or BPNJPA_01110 or BPNJPA_01115 or BPNJPA_01130 or BPNJPA_11620 or BPNJPA_12685
   KEGG R04957; MetaNetX MNXR109248

22. (3R)-3-Hydroxyoctanoyl-[acyl-carrier-protein]:NADP+ oxidoreductase, EC 2.3.1.85, 2.3.1.86
   NADP + (R)-3-Hydroxyoctanoyl-[acyl-carrier protein] <=> H+ + NADPH + 3-oxooctanoyl-acp  (cytosol)
   Genes: BPNJPA_01110 or BPNJPA_01115 or BPNJPA_11620 or BPNJPA_12635 or BPNJPA_12685
   KEGG R04536; MetaNetX MNXR94953

23. (3R)-3-Hydroxypalmitoyl-[acyl-carrier-protein] hydro-lyase, EC 2.3.1.85, 2.3.1.86
   R-3-hydroxypalmitoyl-acyl-carrierprotein- <=> H2O + (2E)-Hexadecenoyl-[acp]  (cytosol)
   Genes: BPNJPA_01095 or BPNJPA_01110 or BPNJPA_01115 or BPNJPA_11620 or BPNJPA_12685
   KEGG R04544; MetaNetX MNXR94881

24. Hexadecanoyl-[acyl-carrier protein]:malonyl-CoA C-acyltransferase(decarboxylating, oxoacyl- and enoyl-reducing), EC 1.3.1.9
   H+ + NADH + (2E)-Hexadecenoyl-[acp] => NAD + hexadecanoyl-acp  (cytosol)
   Genes: BPNJPA_01110 or BPNJPA_01115 or BPNJPA_01120 or BPNJPA_11620 or BPNJPA_12685
   KEGG R04969; MetaNetX MNXR109258

25. trans hexadecenoyl-[acp] reductase, EC 1.3.1.9
   H+ + NADH + (2E)-Hexadecenoyl-[acp] => NAD + Palmitoyl-ACP  (cytosol)
   Genes: BPNJPA_01120

26. 3-oxoacyl-[acyl-carrier-protein] synthase (n-C18:0), EC 2.3.1.179, 2.3.1.41
   H+ + Malonyl-acyl-carrierprotein- + Palmitoyl-ACP => CO2 + ACP + 3-Oxooctadecanoyl-[acyl-carrier protein]  (cytosol)
   Genes: BPNJPA_01105

27. 3-oxoacyl-[acyl-carrier-protein] reductase (n-C18:0), EC 1.1.1.100
   H+ + NADPH + 3-Oxooctadecanoyl-[acyl-carrier protein] <=> NADP + R-3-Hydroxyoctadecanoyl-acyl-carrierprotein-  (cytosol)
   Genes: BPNJPA_01110 or BPNJPA_12635

28. 3-hydroxyacyl-[acyl-carrier-protein] dehydratase (n-C18:0), EC 4.2.1.59, 4.2.1.58, 4.2.1.60, 4.2.1.61
   R-3-Hydroxyoctadecanoyl-acyl-carrierprotein- => H2O + trans-octadec-2-enoyl-[acyl-carrier protein]  (cytosol)
   Genes: BPNJPA_01095
   KEGG R07764; MetaNetX MNXR94883

29. (3R)-3-Hydroxybutanoyl-[acyl-carrier-protein] hydro-lyase, EC 2.3.1.85, 2.3.1.86
   (R)-3-Hydroxyoctanoyl-[acyl-carrier protein] => H2O + (2E)-Octenoyl-[acp]  (cytosol)
   Genes: BPNJPA_01095 or BPNJPA_01110 or BPNJPA_01115 or BPNJPA_11620 or BPNJPA_12685
   KEGG R04537; MetaNetX MNXR94888

30. Octanoyl-[acyl-carrier protein]:malonyl-CoA C-acyltransferase(decarboxylating, oxoacyl- and enoyl-reducing), EC 1.3.1.9
   H+ + NADH + (2E)-Octenoyl-[acp] => NAD + Octanoyl-ACP  (cytosol)
   Genes: BPNJPA_01110 or BPNJPA_01115 or BPNJPA_01120 or BPNJPA_11620 or BPNJPA_12685
   KEGG R04958; MetaNetX MNXR109249

31. Octanoyl-[acyl-carrier protein]:malonyl-[acyl-carrier-protein] C-acyltransferase (decarboxylating), EC 2.3.1.179, 2.3.1.41
   H+ + Octanoyl-ACP + Malonyl-acyl-carrierprotein- => CO2 + 3-oxodecanoyl-acp + ACP  (cytosol)
   Genes: BPNJPA_01105 or BPNJPA_01110 or BPNJPA_01115 or BPNJPA_01130 or BPNJPA_11620 or BPNJPA_12685
   KEGG R04960; MetaNetX MNXR109251

32. (3R)-3-Hydroxydecanoyl-[acyl-carrier-protein]:NADP+ oxidoreductase, EC 2.3.1.85, 2.3.1.86
   H+ + NADPH + 3-oxodecanoyl-acp => NADP + (R)-3-Hydroxydecanoyl-[acyl-carrier protein]  (cytosol)
   Genes: BPNJPA_01110 or BPNJPA_01115 or BPNJPA_11620 or BPNJPA_12635 or BPNJPA_12685
   KEGG R04534; MetaNetX MNXR94941

33. (3R)-3-Hydroxybutanoyl-[acyl-carrier-protein] hydro-lyase, EC 2.3.1.85, 2.3.1.86
   (R)-3-Hydroxydecanoyl-[acyl-carrier protein] <=> H2O + (2E)-Decenoyl-[acp]  (cytosol)
   Genes: BPNJPA_01095 or BPNJPA_01110 or BPNJPA_01115 or BPNJPA_11620 or BPNJPA_12685
   KEGG R04535; MetaNetX MNXR94876

34. Decanoyl-[acyl-carrier protein]:malonyl-CoA C-acyltransferase(decarboxylating, oxoacyl- and enoyl-reducing), EC 1.3.1.9
   H+ + NADH + (2E)-Decenoyl-[acp] => NAD + Decanoyl-ACP  (cytosol)
   Genes: BPNJPA_01110 or BPNJPA_01115 or BPNJPA_01120 or BPNJPA_11620 or BPNJPA_12685
   KEGG R04961; MetaNetX MNXR109252

35. Decanoyl-[acyl-carrier protein]:malonyl-[acyl-carrier-protein] C-acyltransferase (decarboxylating), EC 2.3.1.179, 2.3.1.41
   H+ + Decanoyl-ACP + Malonyl-acyl-carrierprotein- => CO2 + 3-oxododecanoyl-acp + ACP  (cytosol)
   Genes: BPNJPA_01105 or BPNJPA_01110 or BPNJPA_01115 or BPNJPA_01130 or BPNJPA_11620 or BPNJPA_12685
   KEGG R04963; MetaNetX MNXR109254

36. (3R)-3-Hydroxydodecanoyl-[acyl-carrier-protein]:NADP+ oxidoreductase, EC 2.3.1.85, 2.3.1.86
   NADP + D-3-Hydroxydodecanoyl-[acp] <=> H+ + NADPH + 3-oxododecanoyl-acp  (cytosol)
   Genes: BPNJPA_01110 or BPNJPA_01115 or BPNJPA_11620 or BPNJPA_12635 or BPNJPA_12685
   KEGG R04964; MetaNetX MNXR94942

37. fatty-acyl-ACP hydrolase, EC 3.1.2.14
   H2O + Decanoyl-ACP => H+ + ACP + Decanoate  (cytosol)
   KEGG R08158; MetaNetX MNXR111735

38. fatty-acid--CoA ligase (decanoate), peroxisomal, EC 6.2.1.3
   ATP + CoA + Decanoate => PPi + H+ + AMP + Decanoyl-CoA  (cytosol)
   MetaNetX MNXR118203

39. fatty-acyl-ACP hydrolase, EC 3.1.2.14
   H2O + Octanoyl-ACP => H+ + ACP + octanoate  (cytosol)
   KEGG R08157; MetaNetX MNXR111734

40. octanoyl-CoA ligase, EC 6.2.1.3
   ATP + CoA + octanoate => PPi + H+ + AMP + Octanoyl-CoA  (cytosol)
   MetaNetX MNXR99205

41. (3R)-3-Hydroxypalmitoyl-[acyl-carrier-protein] hydro-lyase, EC 2.3.1.85, 2.3.1.86
   HMA <=> H2O + (2E)-Tetradecenoyl-[acp]  (cytosol)
   Genes: BPNJPA_01095 or BPNJPA_01110 or BPNJPA_01115 or BPNJPA_11620 or BPNJPA_12685
   KEGG R04568; MetaNetX MNXR94879

42. Tetradecanoyl-[acyl-carrier protein]:malonyl-CoA C-acyltransferase(decarboxylating, oxoacyl- and enoyl-reducing), EC 1.3.1.9
   H+ + NADH + (2E)-Tetradecenoyl-[acp] => NAD + Myristoyl-ACP  (cytosol)
   Genes: BPNJPA_01110 or BPNJPA_01115 or BPNJPA_01120 or BPNJPA_11620 or BPNJPA_12685
   KEGG R04966; MetaNetX MNXR109255

43. Tetradecanoyl-[acyl-carrier protein]:malonyl-[acyl-carrier-protein] C-acyltransferase (decarboxylating), EC 2.3.1.179, 2.3.1.41
   H+ + Myristoyl-ACP + Malonyl-acyl-carrierprotein- => CO2 + 3-oxohexadecanoyl-acp + ACP  (cytosol)
   Genes: BPNJPA_01105 or BPNJPA_01110 or BPNJPA_01115 or BPNJPA_01130 or BPNJPA_11620 or BPNJPA_12685
   KEGG R04968; MetaNetX MNXR109257

44. (3R)-3-Hydroxypalmitoyl-[acyl-carrier-protein]:NADP+ oxidoreductase, EC 2.3.1.85, 2.3.1.86
   NADP + R-3-hydroxypalmitoyl-acyl-carrierprotein- <=> H+ + NADPH + 3-oxohexadecanoyl-acp  (cytosol)
   Genes: BPNJPA_01110 or BPNJPA_01115 or BPNJPA_11620 or BPNJPA_12635 or BPNJPA_12685
   KEGG R04543; MetaNetX MNXR94946

45. fatty-acyl-ACP hydrolase, EC 3.1.2.14
   H2O + Myristoyl-ACP => H+ + ACP + Myristic acid  (cytosol)
   KEGG R08159; MetaNetX MNXR111736

46. acyl-coenzyme A ligase, EC 6.2.1.3
   ATP + CoA + Myristic acid => PPi + H+ + AMP + Myristoyl-CoA  (cytosol)

47. (3R)-3-Hydroxybutanoyl-[acyl-carrier protein]:NADP+ oxidoreductase, EC 2.3.1.85, 2.3.1.86
   NADP + (R)-3-Hydroxybutanoyl-[acyl-carrier protein] <=> H+ + NADPH + Acetoacetyl-ACP  (cytosol)
   Genes: BPNJPA_01110 or BPNJPA_01115 or BPNJPA_11620 or BPNJPA_12635 or BPNJPA_12685
   KEGG R04533; MetaNetX MNXR94951

48. Acyl-[acyl-carrier-protein]:malonyl-[acyl-carrier-protein] C-acyltransferase (decarboxylating), EC 2.3.1.179, 2.3.1.41
   H+ + Malonyl-acyl-carrierprotein- + Acetyl-ACP => CO2 + Acetoacetyl-ACP + ACP  (cytosol)
   Genes: BPNJPA_01105 or BPNJPA_01110 or BPNJPA_01115 or BPNJPA_01130 or BPNJPA_11620 or BPNJPA_12685
   KEGG R04355; MetaNetX MNXR100912

49. acyl-[acyl-carrier-protein]:NAD+ oxidoreductase, EC 1.3.1.9
   H+ + NADH + trans-2,3-Dehydroacyl-[acyl-carrier protein] => NAD + Acyl-[acyl-carrier protein]  (cytosol)
   Genes: BPNJPA_01120
   KEGG R01403; MetaNetX MNXR106970

50. (3R)-3-Hydroxypalmitoyl-[acyl-carrier protein] hydro-lyase, EC 4.2.1.59, 4.2.1.58, 4.2.1.60, 4.2.1.61
   R-3-hydroxypalmitoyl-acyl-carrierprotein- <=> H2O + 2-Hexadecenoyl-[acyl-carrier protein]  (cytosol)
   Genes: BPNJPA_01095

51. rxn07579, EC 1.3.1.9
   H+ + NADH + (2E)-Octadecenoyl-[acp] => NAD + Stearoyl-[acyl-carrier protein]  (cytosol)
   Genes: BPNJPA_01120
   KEGG R07765; MetaNetX MNXR111353

52. RXN-9548, EC 3.1.2.14
   H2O + Stearoyl-[acyl-carrier protein] => H+ + ACP + ocdca  (cytosol)

53. acyl-coenzyme A ligase, EC 6.2.1.3
   ATP + CoA + ocdca => PPi + H+ + AMP + strcoa  (cytosol)
   MetaNetX MNXR99164

54. 3-oxoacyl-[acyl-carrier-protein] synthase (n-C12:1), EC 2.3.1.179, 2.3.1.41
   H+ + Malonyl-acyl-carrierprotein- + cis-dec-3-enoyl-[acyl-carrier protein] => CO2 + ACP + 3-oxo-cis-dodec-5-enoyl-[acyl-carrier protein]  (cytosol)
   Genes: BPNJPA_01105

55. 3-oxoacyl-[acyl-carrier-protein] reductase (n-C12:1), EC 1.1.1.100
   H+ + NADPH + 3-oxo-cis-dodec-5-enoyl-[acyl-carrier protein] <=> NADP + (R)-3-hydroxy-cis-dodec-5-enoyl-[acyl-carrier protein]  (cytosol)
   Genes: BPNJPA_01110 or BPNJPA_12635

56. 3-hydroxyacyl-[acyl-carrier-protein] dehydratase (n-C12:1), EC 4.2.1.59, 4.2.1.58, 4.2.1.60, 4.2.1.61
   (R)-3-hydroxy-cis-dodec-5-enoyl-[acyl-carrier protein] => H2O + trans-3-cis-5-dodecenoyl-[acyl-carrier protein]  (cytosol)
   Genes: BPNJPA_01095

57. enoyl-[acyl-carrier-protein] reductase (NADH) (n-C12:1), EC 1.3.1.9
   H+ + NADH + trans-3-cis-5-dodecenoyl-[acyl-carrier protein] <=> NAD + cis-dodec-5-enoyl-[acyl-carrier protein]  (cytosol)
   Genes: BPNJPA_01120

58. 3-oxoacyl-[acyl-carrier-protein] synthase (n-C14:1), EC 2.3.1.179, 2.3.1.41
   H+ + Malonyl-acyl-carrierprotein- + cis-dodec-5-enoyl-[acyl-carrier protein] => CO2 + ACP + 3-oxo-cis-myristol-7-eoyl-[acyl-carrier protein]  (cytosol)
   Genes: BPNJPA_01105

59. 3-oxoacyl-[acyl-carrier-protein] reductase (n-C14:1), EC 1.1.1.100
   H+ + NADPH + 3-oxo-cis-myristol-7-eoyl-[acyl-carrier protein] <=> NADP + (R)-3-hydroxy-cis-myristol-7-eoyl-[acyl-carrier protein]  (cytosol)
   Genes: BPNJPA_01110 or BPNJPA_12635

60. 3-hydroxyacyl-[acyl-carrier-protein] dehydratase (n-C14:1), EC 4.2.1.59, 4.2.1.58, 4.2.1.60, 4.2.1.61
   (R)-3-hydroxy-cis-myristol-7-eoyl-[acyl-carrier protein] => H2O + trans-3-cis-7-myristoleoyl-[acyl-carrier protein]  (cytosol)
   Genes: BPNJPA_01095

61. enoyl-[acyl-carrier-protein] reductase (NADH) (n-C14:1), EC 1.3.1.9
   H+ + NADH + trans-3-cis-7-myristoleoyl-[acyl-carrier protein] <=> NAD + Tetradecenoyl-ACP  (cytosol)
   Genes: BPNJPA_01120

62. 3-oxoacyl-[acyl-carrier-protein] synthase (n-C16:1), EC 2.3.1.179, 2.3.1.41
   H+ + Malonyl-acyl-carrierprotein- + Tetradecenoyl-ACP => CO2 + ACP + 3-oxo-cis-palm-9-eoyl-[acyl-carrier protein]  (cytosol)
   Genes: BPNJPA_01105

63. 3-oxoacyl-[acyl-carrier-protein] reductase (n-C16:1), EC 1.1.1.100
   H+ + NADPH + 3-oxo-cis-palm-9-eoyl-[acyl-carrier protein] <=> NADP + (R)-3-hydroxy-cis-palm-9-eoyl-[acyl-carrier protein]  (cytosol)
   Genes: BPNJPA_01110 or BPNJPA_12635

64. 3-hydroxyacyl-[acyl-carrier-protein] dehydratase (n-C16:1), EC 4.2.1.59, 4.2.1.58, 4.2.1.60, 4.2.1.61
   (R)-3-hydroxy-cis-palm-9-eoyl-[acyl-carrier protein] => H2O + trans-3-cis-9-palmitoleoyl-[acyl-carrier protein]  (cytosol)
   Genes: BPNJPA_01095

65. enoyl-[acyl-carrier-protein] reductase (NADH) (n-C16:1), EC 1.3.1.9
   H+ + NADH + trans-3-cis-9-palmitoleoyl-[acyl-carrier protein] <=> NAD + Hexadecenoyl-ACP  (cytosol)
   Genes: BPNJPA_01120

66. 3-oxoacyl-[acyl-carrier-protein] synthase (n-C18:1), EC 2.3.1.179, 2.3.1.41
   H+ + Malonyl-acyl-carrierprotein- + Hexadecenoyl-ACP => CO2 + ACP + 3-oxo-cis-vacc-11-enoyl-[acyl-carrier protein]  (cytosol)
   Genes: BPNJPA_01105

67. 3-oxoacyl-[acyl-carrier-protein] reductase (n-C18:1), EC 1.1.1.100
   H+ + NADPH + 3-oxo-cis-vacc-11-enoyl-[acyl-carrier protein] <=> NADP + (R)-3-hydroxy-cis-vacc-11-enoyl-[acyl-carrier protein]  (cytosol)
   Genes: BPNJPA_01110 or BPNJPA_12635

68. 3-hydroxyacyl-[acyl-carrier-protein] dehydratase (n-C18:1), EC 4.2.1.59, 4.2.1.58, 4.2.1.60, 4.2.1.61
   (R)-3-hydroxy-cis-vacc-11-enoyl-[acyl-carrier protein] => H2O + trans-3-cis-11-vacceoyl-[acyl-carrier protein]  (cytosol)
   Genes: BPNJPA_01095

69. enoyl-[acyl-carrier-protein] reductase (NADH) (n-C18:1), EC 1.3.1.9
   H+ + NADH + trans-3-cis-11-vacceoyl-[acyl-carrier protein] <=> NAD + Octadecenoyl-ACP  (cytosol)
   Genes: BPNJPA_01120

70. fatty-acid-CoA ligase (decanoate transport via vectoral Co-A coupling), EC 6.2.1.3
   ATP [cytosol] + CoA [cytosol] + H+ [extracellular space] + Decanoate [extracellular space] => PPi [cytosol] + 2 H+ [cytosol] + AMP [cytosol] + Decanoyl-CoA [cytosol]

71. fatty-acid-CoA ligase (dodecanoate transport via vectoral Co-A coupling), EC 6.2.1.3
   ATP [cytosol] + CoA [cytosol] + H+ [extracellular space] + ddca [extracellular space] => PPi [cytosol] + 2 H+ [cytosol] + AMP [cytosol] + Lauroyl-CoA [cytosol]

72. fatty-acid-CoA ligase (tetradecanoate transport via vectoral Co-A coupling), EC 6.2.1.3
   ATP [cytosol] + CoA [cytosol] + H+ [extracellular space] + Myristic acid [extracellular space] => PPi [cytosol] + 2 H+ [cytosol] + AMP [cytosol] + Myristoyl-CoA [cytosol]

73. fatty-acid-CoA ligase (tetradecenoate transport via vectoral Co-A coupling), EC 6.2.1.3
   ATP [cytosol] + CoA [cytosol] + H+ [extracellular space] + tetradecenoate [extracellular space] => PPi [cytosol] + H+ [cytosol] + AMP [cytosol] + Tetradecenoyl-CoA [cytosol]

74. fatty-acid-CoA ligase (hexadecanoate transport via vectoral Co-A coupling), EC 6.2.1.3
   ATP [cytosol] + CoA [cytosol] + H+ [extracellular space] + Palmitate [extracellular space] => PPi [cytosol] + 2 H+ [cytosol] + AMP [cytosol] + Palmitoyl-CoA [cytosol]

75. fatty-acid-CoA ligase (hexadecenoate transport via vectoral Co-A coupling), EC 6.2.1.3
   ATP [cytosol] + CoA [cytosol] + H+ [extracellular space] + hexadecenoate [extracellular space] => PPi [cytosol] + H+ [cytosol] + AMP [cytosol] + Hexadecenoyl-CoA [cytosol]

76. fatty-acid-CoA ligase (octadecanoate transport via vectoral Co-A coupling), EC 6.2.1.3
   ATP [cytosol] + CoA [cytosol] + H+ [extracellular space] + ocdca [extracellular space] => PPi [cytosol] + 2 H+ [cytosol] + AMP [cytosol] + strcoa [cytosol]

77. fatty-acid-CoA ligase (octadecenoate transport via vectoral Co-A coupling), EC 6.2.1.3
   ATP [cytosol] + CoA [cytosol] + H+ [extracellular space] + octadecenoate [extracellular space] => PPi [cytosol] + H+ [cytosol] + AMP [cytosol] + Octadecenoyl-CoA [cytosol]

78. fatty-acid-CoA ligase (hexanoate transport via vectoral Co-A coupling), EC 6.2.1.3
   ATP [cytosol] + CoA [cytosol] + H+ [extracellular space] + Hexanoate [extracellular space] => PPi [cytosol] + 2 H+ [cytosol] + AMP [cytosol] + Hexanoyl-CoA [cytosol]

79. fatty-acid-CoA ligase (octanoate transport via vectoral Co-A coupling), EC 6.2.1.3
   ATP [cytosol] + CoA [cytosol] + H+ [extracellular space] + octanoate [extracellular space] => PPi [cytosol] + 2 H+ [cytosol] + AMP [cytosol] + Octanoyl-CoA [cytosol]

80. fatty-acid--CoA ligase (octadecynoate), EC 6.2.1.3
   ATP + CoA + octadecynoate => PPi + AMP + Octadecynoyl-CoA  (cytosol)

81. fatty-acyl-ACP hydrolase, EC 3.1.2.14
   H2O + Octadecanoyl-ACP => H+ + ACP + ocdca  (cytosol)

82. fatty-acid--CoA ligase (Iso-C16:1), EC 6.2.1.3
   ATP + CoA + Fatty acid (Iso-C16:1) <=> PPi + H+ + AMP + Iso-C16:1 CoA  (cytosol)

83. fatty-acid--CoA ligase (anteiso-C17:1), EC 6.2.1.3
   ATP + CoA + Fatty acid (Anteiso-C17:1) <=> PPi + H+ + AMP + Anteiso-C17:1 CoA  (cytosol)

84. fatty-acid--CoA ligase (Iso-C17:1), EC 6.2.1.3
   ATP + CoA + Fatty acid (Iso-C17:1) <=> PPi + H+ + AMP + Iso-C17:1 CoA  (cytosol)

85. fatty-acid--CoA ligase (Iso-C14:0), EC 6.2.1.3
   ATP + CoA + fa1 => PPi + AMP + Iso-C14:0 CoA  (cytosol)

86. fatty-acid--CoA ligase (anteiso-C15:0), EC 6.2.1.3
   ATP + CoA + fa4 => PPi + AMP + Anteiso-C15:0 CoA  (cytosol)

87. fatty-acid--CoA ligase (Iso-C15:0), EC 6.2.1.3
   ATP + CoA + fa3 => PPi + AMP + Iso-C15:0 CoA  (cytosol)

88. fatty-acid--CoA ligase (Iso-C16:0), EC 6.2.1.3
   ATP + CoA + fa6 => PPi + AMP + Iso-C16:0 CoA  (cytosol)

89. fatty-acid--CoA ligase (Iso-C17:0), EC 6.2.1.3
   ATP + CoA + fa11 => PPi + AMP + Iso-C17:0 CoA  (cytosol)

90. acyl coa transferase (c18:1(c9)), EC 6.2.1.3
   ATP + CoA + Oleate => PPi + H+ + AMP + cis-octadec-9-enoyl-coa  (cytosol)
   MetaNetX MNXR122919

91. b-ketoacyl synthetase (Iso-C14:0), EC 2.3.1.179, 2.3.1.41
   12 H+ + 8 NADPH + 4 Malonyl-acyl-carrierprotein- + Iso-C6:0 ACP => 4 H2O + 4 CO2 + 8 NADP + 4 ACP + Iso-C14:0 ACP  (cytosol)
   Genes: BPNJPA_01105

92. b-ketoacyl synthetase (Iso-C15:0), EC 2.3.1.179, 2.3.1.41
   12 H+ + 8 NADPH + 4 Malonyl-acyl-carrierprotein- + Iso-C7:0 ACP => 4 H2O + 4 CO2 + 8 NADP + 4 ACP + iso-C15:0 ACP  (cytosol)
   Genes: BPNJPA_01105

93. b-ketoacyl synthetase (C15:0), EC 2.3.1.179, 2.3.1.41
   15 H+ + 10 NADPH + 5 Malonyl-acyl-carrierprotein- + Fatty Acid (n-C5:0 ACP) => 5 H2O + 5 CO2 + 10 NADP + 5 ACP + pentadecanoyl-ACP (n-C15:0ACP)  (cytosol)
   Genes: BPNJPA_01105

94. b-ketoacyl synthetase (Iso-C16:0), EC 2.3.1.179, 2.3.1.41
   15 H+ + 10 NADPH + 5 Malonyl-acyl-carrierprotein- + Iso-C6:0 ACP => 5 H2O + 5 CO2 + 10 NADP + 5 ACP + Iso-C16:0 ACP  (cytosol)
   Genes: BPNJPA_01105

95. b-ketoacyl synthetase (C17:0), EC 2.3.1.179, 2.3.1.41
   18 H+ + 12 NADPH + 6 Malonyl-acyl-carrierprotein- + Fatty Acid (n-C5:0 ACP) => 6 H2O + 6 CO2 + 12 NADP + 6 ACP + heptadecanoyl-ACP (n-C17:0ACP)  (cytosol)
   Genes: BPNJPA_01105